One subsystem of AGORA2 Stenotrophomonas maltophilia R551 3, a genome-scale metabolic model of Stenotrophomonas maltophilia R551 3, version 2.01: 16 reactions and 20 genes.

1. Lysine biosynthesis AAA pathway 2/AcetylCoA to Lysine
   N2-Acetyl-L-aminoadipyl-delta-phosphate + NADPH → N2-Acetyl-L-aminoadipate semialdehyde + NADP+ + phosphate  (cytosol)
   Genes: SMAL_RS14530 or WP_012511725.1
   MetaNetX MNXR22677

2. N2-(D-1-carboxylethyl)-L-lysine:NADP+ oxidoreductase (L-lysine-forming)
   H2O + Lysopine + NADP+ ⇌ H+ + L-lysine + NADPH + Pyruvate  (cytosol)
   Genes: WP_012510269.1 or SMAL_RS04810

3. Lysine 2,3-aminomutase (EC 5.4.3.2)
   L-lysine ⇌ (3S)-3,6-Diaminohexanoate  (cytosol)
   Genes: SMAL_RS13950
   MetaNetX MNXR3345

4. lysine decarboxylase, EC 4.1.1.18
   H+ + L-lysine → 1,5-Diaminopentane + CO2  (cytosol)
   Genes: WP_012512349.1 or SMAL_RS12160
   MetaNetX MNXR3346

5. Lysine racemase
   L-lysine ⇌ D-lysine  (cytosol)
   Genes: SMAL_RS15170

6. D-2,6-Diaminohexanoic acid 5,6-aminomutase
   D-lysine ⇌ 2,5-Diaminohexanoate  (cytosol)
   Genes: WP_012512012.1

7. 4-hydroxy-tetrahydrodipicolinate synthase
   L-Aspartate 4-semialdehyde + Pyruvate ⇌ 4-hydroxy-tetrahydrodipicolinate + H2O + H+  (cytosol)
   Genes: 391008.4.1538.peg or 391008.4.1756.peg

8. 4-hydroxy-tetrahydrodipicolinate reductase
   4-hydroxy-tetrahydrodipicolinate + H+ + NADH ⇌ H2O + NAD+ + 2,3,4,5-Tetrahydrodipicolinate  (cytosol)
   Genes: 391008.4.1837.peg

9. tetrahydrodipicolinate succinylase, EC 2.3.1.117
   H2O + Succinyl-CoA + 2,3,4,5-Tetrahydrodipicolinate → CoA + N-Succinyl-2-L-amino-6-oxoheptanedioate  (cytosol)
   Genes: 391008.4.1297.peg
   MetaNetX MNXR5036

10. succinyldiaminopimelate transaminase, EC 2.6.1.17
   2-Oxoglutarate + N-Succinyl-LL-2,6-diaminoheptanedioate ⇌ L-glutamate + N-Succinyl-2-L-amino-6-oxoheptanedioate  (cytosol)
   Genes: 391008.4.3316_8.peg
   MetaNetX MNXR32377

11. N-acetyl-L,L-diaminopimelate deacetylase, EC 3.5.1.47
   H2O + N6-Acetyl-LL-2,6-diaminoheptanedioate ⇌ LL-2,6-Diaminoheptanedioate + Acetate  (cytosol)
   Genes: 391008.4.3510_17.peg
   MetaNetX MNXR6536

12. diaminopimelate epimerase, EC 5.1.1.7
   LL-2,6-Diaminoheptanedioate ⇌ meso-2,6-Diaminoheptanedioate  (cytosol)
   Genes: SMAL_RS17660 or WP_006393360.1
   MetaNetX MNXR1432

13. diaminopimelate decarboxylase, EC 4.1.1.20
   meso-2,6-Diaminoheptanedioate + H+ → CO2 + L-lysine  (cytosol)
   Genes: SMAL_RS05220
   MetaNetX MNXR1430

14. HMR 6975, EC 2.1.1.43
   S-Adenosyl-L-methionine + Peptidyl-L-lysine → Protein N6-Methyl-L-Lysine + S-Adenosyl-L-homocysteine  (cytosol)
   Genes: SMAL_RS13935
   Rhea 51739; KEGG R03875

15. S-Adenosyl-L-Methionine:Cytochrome-C-L-Lysine N6-Methyltransferase, EC 2.1.1.43
   Protein N6-Methyl-L-Lysine + S-Adenosyl-L-methionine → Protein N6,N6-dimethyl-L-lysine + S-Adenosyl-L-homocysteine  (cytosol)
   Genes: SMAL_RS13935
   Rhea 54199; KEGG R04866

16. succinyl-diaminopimelate desuccinylase, EC 3.5.1.18
   H2O + N-Succinyl-LL-2,6-diaminoheptanedioate → LL-2,6-Diaminoheptanedioate + Succinate  (cytosol)
   Genes: 391008.4.1300.peg
   MetaNetX MNXR4792

Subsystem: Lysine metabolism